De Novo Triacylglycerol Biosynthesis TG(10:0/a-17:0/i-24:0) (SMP0105112, PW106153)

Organism: Rattus norvegicus
Category: Metabolic

Description:
A triglyceride (TG, triacylglycerol, TAG, or triacylglyceride) is an ester derived from glycerol and three fatty acids. Triglycerides are the main constituents of body fat in humans and other animals, as well as vegetable fat. They are also present in the blood to enable the bidirectional transference of adipose fat and blood glucose from the liver, and are a major component of human skin oils (Wikipedia). De novo biosynthesis of triglycerides is also known as the phosphatidic acid pathway, and it is mainly associated with the liver and adipose tissue. All membrane-localized enzymes are coloured dark green in the image. First, dihydroxyacetone phosphate (or glycerone phosphate) from glycolysis is used by the cytosolic enzyme glycerol-3-phosphate dehydrogenase [NAD(+)] to synthesize sn-glycerol 3-phosphate. Second, the mitochondrial outer membrane enzyme glycerol-3-phosphate acyltransferase esterifies an acyl-group to the sn-1 position of sn-glycerol 3-phosphate to form 1-acyl-sn-glycerol 3-phosphate (lysophosphatidic acid or LPA). The next three steps are localized to the endoplasmic reticulum membrane. The enzyme 1-acyl-sn-glycerol-3-phosphate acyltransferase converts LPA into phosphatidic acid (1,2-diacyl-sn-glycerol 3-phosphate) by esterifying an acyl-group to the sn-2 position of the glycerol backbone. Next, magnesium-dependent phosphatidate phosphatase catalyzes the conversion of phosphatidic acid into diacylglycerol. Last, the enzyme diacylglycerol O-acyltransferase synthesizes triacylglycerol from diacylglycerol and a fatty acyl-CoA.

Proteins:
Glycerol-3-phosphate dehydrogenase [NAD(+)] (Gpd1l, D3ZAP9); Glycerol-3-phosphate acyltransferase 2, mitochondrial (Gpat2, D3ZI76); 1-acylglycerol-3-phosphate O-acyltransferase 1; Lipin 2; Diacylglycerol O-acyltransferase 1 (Dgat1, Q9ERM3)

Metabolites:
Anteisoheptadecanoyl-CoA; Coenzyme A; DG(10:0/a-17:0/0:0); Decanoyl-CoA; Dihydroxyacetone phosphate; Glycerol 3-phosphate; Hydrogen Ion; Isotetracosanoyl-CoA; LPA(10:0/0:0); NAD; NADH; PA(10:0/a-17:0); Phosphate; TG(10:0/a-17:0/i-24:0); Water

Reactions and transport:
1. NADH + Dihydroxyacetone phosphate + Hydrogen Ion => NAD + Glycerol 3-phosphate; catalyst: Glycerol-3-phosphate dehydrogenase [NAD(+)], cytoplasmic (Gpd1l)
2. Decanoyl-CoA + Glycerol 3-phosphate => Coenzyme A + LPA(10:0/0:0); catalyst: Glycerol-3-phosphate acyltransferase 2, mitochondrial (Gpat2)
3. Transport: LPA(10:0/0:0) [Mitochondrial Outer Membrane] => LPA(10:0/0:0) [Endoplasmic Reticulum Membrane]
4. Anteisoheptadecanoyl-CoA + LPA(10:0/0:0) => Coenzyme A + PA(10:0/a-17:0); catalyst: 1-acylglycerol-3-phosphate O-acyltransferase 1
5. PA(10:0/a-17:0) + Water => DG(10:0/a-17:0/0:0) + Phosphate; catalyst: Lipin 2
6. Isotetracosanoyl-CoA + DG(10:0/a-17:0/0:0) => Coenzyme A + TG(10:0/a-17:0/i-24:0); catalyst: Diacylglycerol O-acyltransferase (Dgat1)

Linked pathways:
Glycolysis via Dihydroxyacetone phosphate